One subsystem of Path2Models BMID000000140486, a genome-scale metabolic model of Legionella pneumophila (strain Lens): 2 reactions and 1 gene.
The model assigns no subsystems; reactions are grouped by the KEGG pathway of their KEGG reaction, so a group may be only a fragment of its pathway. Arrows are two-way because the pipeline did not curate directions.

1. 1-hydroxymethylnaphthalene:NAD+ oxidoreductase, EC 1.1.1.1
   H(+) + NADH(2-) + 1-naphthaldehyde ⇌ (1-naphthyl)methanol + NAD(+)  (intracellular)
   Genes: lpl2413

2. (2-naphthyl)methanol:NAD+ oxidoreductase, EC 1.1.1.1, 1.1.1.90
   H(+) + NADH(2-) + 2-naphthaldehyde ⇌ (2-naphthyl)methanol + NAD(+)  (intracellular)
   Genes: lpl2413

Subsystem: Naphthalene degradation